Citric Acid Cycle in [Bacillus thuringiensis] serovar konkukian str. 97-27
Subsystem of KBase model GCF_000008505.1, a genome-scale metabolic model of [Bacillus thuringiensis] serovar konkukian str. 97-27. It holds 3 reactions and 4 genes.
The model file names no subsystems; reactions are grouped by the subsystem or pathway that their identifiers have in BiGG, VMH, KEGG or MetaCyc, so a group may be only a fragment of its pathway.

1. fumarate reductase, EC 1.3.99.1
   Fumarate + 2-Demethylmenaquinol 8 <-> Succinate + 2-Demethylmenaquinone 8  (cytosol)
   Genes: BT9727_4252 or BT9727_4253 or (BT9727_4251 and BT9727_4252)

2. fumarate reductase, EC 1.3.99.1
   Fumarate + Menaquinol 8 <-> Succinate + Menaquinone 8  (cytosol)
   Genes: BT9727_4252 or BT9727_4253 or (BT9727_4252 and BT9727_4251)

3. Malate dehydrogenase (menaquinone 8 as acceptor), EC 1.1.99.16
   L-Malate + Menaquinone 8 -> Oxaloacetate + Menaquinol 8  (cytosol)
   Genes: BT9727_2712